Bile acid biosynthesis in Homo sapiens (part 1 of 2)
Subsystem of blankName (QuantitativeBiology/ai-hackathon-humangem), a genome-scale metabolic model of Homo sapiens. It holds 256 reactions and 94 genes.

- cholesterol + H+ + NADPH + O2 => 7alpha-hydroxycholesterol + H2O + NADP+ in the endoplasmic reticulum. cholesterol,NADPH-hemoprotein reductase:oxygen oxidoreductase (7alpha-hydroxylating) (EC 1.14.13.17), encoded by CYP7A1. PMID 1591235, 2106520, 7288293.
- 7alpha-hydroxycholesterol + NAD+ => 7alpha-hydroxycholest-4-en-3-one + H+ + NADH in the endoplasmic reticulum. 7alpha-Hydroxycholesterol:NAD+ 3-oxidoreductase (EC 1.1.1.181), encoded by HSD3B7.
- 7alpha-hydroxycholest-4-en-3-one + H+ + NADPH + O2 => 7alpha,12alpha-dihydroxycholest-4-en-3-one + H2O + NADP+ in the endoplasmic reticulum. 7alpha-hydroxycholest-4-en-3-one,[reduced NADPH---hemoprotein reductase]:oxygen oxidoreductase (12alpha-hydroxylating) (EC 1.14.13.95), encoded by CYP8B1. PMID 1591235, 6806291.
- 7alpha-hydroxycholest-4-en-3-one + H+ + NADH + O2 => 7alpha,12alpha-dihydroxycholest-4-en-3-one + H2O + NAD+ in the endoplasmic reticulum. MAR01590 (EC 1.14.13.95), encoded by CYP8B1.
- 25-hydroxycholesterol + NADP+ <=> 7alpha-hydroxycholest-4-en-3-one + H+ + NADPH in the endoplasmic reticulum. Cholest-5-Ene-3Beta, 7Alpha-Diol:NAD+ 3-Oxidoreductase Bile Acid Biosynthesis (EC 1.1.1.181), encoded by HSD3B7. PMID 12679481.
- 7alpha-hydroxycholesterol + NADP+ => 7alpha-hydroxycholest-4-en-3-one + H+ + NADPH in the endoplasmic reticulum. Cholest-5-ene-3beta,7alpha-diol:NAD+ 3-oxidoreductase (EC 1.1.1.181), encoded by HSD3B7. PMID 12679481.
- 7alpha,12alpha-dihydroxycholest-4-en-3-one + H+ + NADPH => 7alpha,12alpha-dihydroxy-5beta-cholestan-3-one + NADP+ in the cytosol. 7alpha-Hydroxy-5beta-cholestan-3-one:NADP+ delta4-oxidoreductase (EC 1.3.1.3, 1.3.99.6), encoded by AKR1D1. PMID 7508385.
- 7alpha,12alpha-dihydroxy-5beta-cholestan-3-one + H+ + NADH => 5beta-cholestan-3alpha,7alpha,12alpha-triol + NAD+ in the cytosol. 3alpha,7alpha,12alpha-Trihydroxy-5beta-cholestane:NAD+ oxidoreductase (B-specific) (EC 1.1.1.50), encoded by AKR1C4. PMID 1591235, 3459552.
- 5beta-cholestan-3alpha,7alpha,12alpha-triol + H+ + NADPH + O2 => 5beta-cholestane-3alpha,7alpha,12alpha,26-tetrol + H2O + NADP+ in the cytosol. MAR01604 (EC 1.14.13.15), encoded by CYP27A1. PMID 1591235, 271969, 4026854, 7077149.
- 5beta-cholestane-3alpha,7alpha,12alpha,26-tetrol + NAD+ => 3alpha,7alpha,12alpha-trihydroxy-5beta-cholestan-26-al + H+ + NADH in the cytosol. MAR01608 (EC 1.14.13.15), encoded by CYP27A1. PMID 1591235, 6338006.
- 3alpha,7alpha,12alpha-trihydroxy-5beta-cholestan-26-al + H2O + NAD+ => 3alpha,7alpha,12alpha-trihydroxy-5beta-cholestanate + 2 H+ + NADH in the cytosol. 3alpha,7alpha,12alpha-Trihydroxy-5beta-cholestan-26-al:NAD+ 26-oxidoreductase (EC 1.14.13.15), encoded by CYP27A1. PMID 1591235, 5723340, 5914340.
- 3alpha,7alpha,12alpha-trihydroxy-5beta-cholestanate + ATP + CoA => 25(R)THCA-CoA + AMP + PPi in the cytosol. 3alpha,7alpha,12alpha-trihydroxy-5beta-cholestanoate:CoA ligase (AMP-forming) (EC 6.2.1.7), encoded by SLC27A5 or SLC27A2. PMID 10479480, 10749848, 11980911.
- H2O + NADP+ + 3alpha,7alpha,12alpha-trihydroxy-5beta-cholestan-27-al <=> 3alpha,7alpha,12alpha-trihydroxy-5beta-cholestanate + 2 H+ + NADPH in the cytosol. MAR03210, no gene assigned. PMID 9210654, 9660774.
- 3alpha,7alpha,12alpha-trihydroxy-5beta-cholestanate + 2 H+ + NADH <=> H2O + NAD+ + 3alpha,7alpha,12alpha-trihydroxy-5beta-cholestan-27-al in the cytosol. Aldehyde Dehydrogenase (NAD+) (EC 1.2.1.3), encoded by ALDH3A1 or ALDH9A1. PMID 1591235.
- 5beta-cholestane-3alpha,7alpha,12alpha,27,27-pentaol <=> H2O + 3alpha,7alpha,12alpha-trihydroxy-5beta-cholestan-27-al in the cytosol. MAR03774, no gene assigned. PMID 9210654, 9660774.
- 3alpha,7alpha,12alpha-trihydroxy-5beta-cholestan-26-al + H+ + NADH <=> 5beta-cholestane-3alpha,7alpha,12alpha,27-tetraol + NAD+ in the cytosol. MAR01803 (EC 1.14.13.15), encoded by CYP27A1. PMID 9660774.
- 5beta-cholestane-3alpha,7alpha,12alpha,27-tetraol + H+ + NADPH + O2 => 5beta-cholestane-3alpha,7alpha,12alpha,27,27-pentaol + H2O + NADP+ in the cytosol. MAR01804 (EC 1.14.13.-), encoded by CYP2E1 or CYP27A1. PMID 9210654, 9660774.
- 5beta-cholestane-3alpha,7alpha,12alpha,26-tetrol + H+ + NADPH + O2 => 5beta-cholestane-3alpha,7alpha,12alpha,27,27-pentaol + H2O + NADP+ in the cytosol. MAR03766, no gene assigned. PMID 9210654, 9660774.
- 5beta-cholestan-3alpha,7alpha,12alpha-triol + H+ + NADPH + O2 => H2O + NADP+ + 5beta-cholestane-3alpha,7alpha,12alpha,25-tetrol in the cytosol. Quinine 3-Monooxygenase (EC 1.14.13.67), no gene assigned. PMID 10706592, 11454857, 9931427.
- H+ + NADPH + O2 + 5beta-cholestane-3alpha,7alpha,12alpha,25-tetrol => H2O + NADP+ + 5beta-cholestane-3alpha,7alpha,12alpha,23,25-pentol in the cytosol. Quinine 3-Monooxygenase (EC 1.14.13.67), no gene assigned. PMID 10706592, 11454857, 9931427.
- H+ + NADPH + O2 + 5beta-cholestane-3alpha,7alpha,12alpha,25-tetrol => H2O + NADP+ + 5beta-cholestane-3alpha,7alpha,12alpha,24r,25-pentol in the cytosol. Quinine 3-Monooxygenase (EC 1.14.13.67), no gene assigned. PMID 10706592, 11454857, 9931427.
- H+ + NADPH + O2 + 5beta-cholestane-3alpha,7alpha,12alpha,25-tetrol => H2O + NADP+ + 5beta-cholestane-3alpha,7alpha,12alpha,25,27-pentol in the cytosol. Quinine 3-Monooxygenase (EC 1.14.13.67), no gene assigned. PMID 10706592, 11454857, 9931427.
- 7alpha,12alpha-dihydroxy-5beta-cholestan-3-one + H+ + NADPH => 5beta-cholestan-3alpha,7alpha,12alpha-triol + NADP+ in the cytosol. 3alpha,7alpha,12alpha-Trihydroxy-5beta-cholestane:NADP+ oxidoreductase (B-specific) (EC 1.1.1.50, 1.1.1.213), encoded by AKR1C2 or AKR1C1 or AKR1C3 or AKR1C4. PMID 1591235, 3459552.
- 5beta-cholestan-3alpha,7alpha,12alpha-triol + H+ + NADPH + O2 => 5beta-cholestane-3alpha,7alpha,12alpha,26-tetrol + H2O + NADP+ in the mitochondria. MAR01605 (EC 1.14.13.15), encoded by CYP27A1. PMID 1708392, 2019602, 9660774.
- 5beta-cholestane-3alpha,7alpha,12alpha,26-tetrol + NAD+ => 3alpha,7alpha,12alpha-trihydroxy-5beta-cholestan-26-al + H+ + NADH in the mitochondria. MAR01609 (EC 1.14.13.15), encoded by CYP27A1.
- 3alpha,7alpha,12alpha-trihydroxy-5beta-cholestan-26-al + NADH + O2 => 3alpha,7alpha,12alpha-trihydroxy-5beta-cholestanate + H2O + NAD+ in the mitochondria. MAR01613 (EC 1.14.13.15), encoded by CYP27A1.
- 3alpha,7alpha,12alpha-trihydroxy-5beta-cholestan-27-al + H2O + NADP+ <=> 3alpha,7alpha,12alpha-trihydroxy-5beta-cholestanate + 2 H+ + NADPH in the mitochondria. MAR03214, encoded by CYP27A1. PMID 9210654, 9660774.
- 3alpha,7alpha,12alpha-trihydroxy-5beta-cholestanate + 2 H+ + NADH => 3alpha,7alpha,12alpha-trihydroxy-5beta-cholestan-27-al + H2O + NAD+ in the mitochondria. Aldehyde Dehydrogenase (NAD+) (EC 1.2.1.3), encoded by ALDH2 or ALDH1B1 or ALDH7A1. PMID 1591235.
- 3alpha,7alpha,12alpha-trihydroxy-5beta-cholestan-27-al + H+ + NADH <=> 5beta-cholestane-3alpha,7alpha,12alpha,27-tetraol + NAD+ in the mitochondria. MAR01806 (EC 1.14.13.15), encoded by CYP27A1. PMID 9660774.
- 5beta-cholestan-3alpha,7alpha,12alpha-triol + H+ + NADPH + O2 <=> 5beta-cholestane-3alpha,7alpha,12alpha,27-tetraol + H2O + NADP+ in the mitochondria. MAR01802 (EC 1.14.13.-), encoded by CYP2E1 or CYP27A1. PMID 9660774, 9660774, 9210654.
- 5beta-cholestane-3alpha,7alpha,12alpha,27-tetraol + H+ + NADPH + O2 => 5beta-cholestane-3alpha,7alpha,12alpha,27,27-pentaol + H2O + NADP+ in the mitochondria. MAR01805 (EC 1.14.13.-), encoded by CYP2E1 or CYP27A1. PMID 9210654, 9660774.
- 3alpha,7alpha,12alpha-trihydroxy-5beta-cholestan-27-al + H2O <=> 5beta-cholestane-3alpha,7alpha,12alpha,27,27-pentaol in the mitochondria. MAR01807 (EC 1.14.13.15), encoded by CYP27A1. PMID 9210654, 9660774.
- 5beta-cholestane-3alpha,7alpha,12alpha,26-tetrol + NAD+ <=> 3alpha,7alpha,12alpha-trihydroxy-5beta-cholestan-27-al + H+ + NADH in the mitochondria. MAR03209 (EC 1.14.13.67), encoded by CYP27A1. PMID 9660774.
- 3alpha,7alpha,12alpha-trihydroxy-5beta-cholestan-26-al + NADPH + O2 => 3alpha,7alpha,12alpha-trihydroxy-5beta-cholestanate + H2O + NADP+ in the mitochondria. MAR01614 (EC 1.14.13.15), encoded by CYP27A1. PMID 1708392, 9660774.
- 5beta-cholestane-3alpha,7alpha,12alpha,26-tetrol + NADP+ => 3alpha,7alpha,12alpha-trihydroxy-5beta-cholestan-26-al + H+ + NADPH in the mitochondria. MAR01610 (EC 1.14.13.15), encoded by CYP27A1. PMID 1708392, 9660774.
- 5beta-cholestane-3alpha,7alpha,12alpha,26-tetrol + H+ + NADPH + O2 => 5beta-cholestane-3alpha,7alpha,12alpha,27,27-pentaol + H2O + NADP+ in the mitochondria. MAR03768, encoded by CYP27A1. PMID 9210654, 9660774.
- 3alpha,7alpha,12alpha-trihydroxy-5beta-cholestanate + ATP + CoA => 25(R)THCA-CoA + AMP + PPi in the endoplasmic reticulum. 3alpha,7alpha,12alpha-trihydroxy-5beta-cholestanoate:CoA ligase (AMP-forming) (EC 6.2.1.7), encoded by SLC27A5 or SLC27A2. PMID 10198260, 3183523, 8301225.
- 25(R)THCA-CoA => 25(S)THCA-CoA in the endoplasmic reticulum. Alpha-Methylacyl Coenzyme A Racemase (EC 5.1.99.4), encoded by AMACR.
- 3alpha,7alpha,12alpha-trihydroxy-5beta-cholestanate + ATP + CoA => 25(R)THCA-CoA + AMP + PPi in the peroxisome. 3alpha,7alpha,12alpha-trihydroxy-5beta-cholestanoate:CoA ligase (AMP-forming) (EC 6.2.1.7), encoded by SLC27A5 or SLC27A2.
- 25(R)THCA-CoA => 25(S)THCA-CoA in the peroxisome. 3alpha,7alpha,12alpha-trihydroxy-5beta-cholestan-26-oyl-CoA 25-epimerase (EC 5.1.99.4), encoded by AMACR. PMID 11864182, 11060344, 10709654, 11060344, 11060344.
- 25(S)THCA-CoA + FADH2 + O2 => 3alpha,7alpha,12alpha-trihydroxy-5beta-cholest-24-enoyl-CoA + FAD + 2 H2O in the peroxisome. MAR01638 (EC 1.3.3.6, 1.17.99.-), encoded by ACOX3 or ACOX1. PMID 11356170, 8943006.
- 3alpha,7alpha,12alpha-trihydroxy-5beta-cholest-24-enoyl-CoA + H2O => (24R,25R)3alpha,7alpha,12alpha,24-tetrahydroxy-5beta-cholestanoyl-CoA in the peroxisome. (24R,25R)-3alpha,7alpha,12alpha,24-tetrahydroxy-5beta-cholestanoyl-CoA hydro-lyase [(24E)-3alpha,7alpha,12alpha-trihydroxy-5beta-cholest-24-enoyl-CoA-forming] (EC 4.2.1.107), encoded by ACAA1 and EHHADH and HSD17B4. PMID 8902629, 10709654.
- (24R,25R)3alpha,7alpha,12alpha,24-tetrahydroxy-5beta-cholestanoyl-CoA + NAD+ => 3alpha,7alpha,12alpha-trihydroxy-5beta-24-oxocholestanoyl-CoA + H+ + NADH in the peroxisome. (24R,25R)-3alpha,7alpha,12alpha,24-tetrahydroxy-5beta-cholestanoyl-CoA:NAD+ oxidoreductase (EC 1.1.1.35, 1.1.1.211), encoded by ACAA1 and EHHADH and HSD17B4. PMID 11330072, 10709654.
- 3alpha,7alpha,12alpha-trihydroxy-5beta-24-oxocholestanoyl-CoA + CoA => choloyl-CoA + propanoyl-CoA in the peroxisome. 3alpha,7alpha,12alpha-trihydroxy-5beta-cholanoyl-CoA:propanoyl-CoA C-acyltransferase (EC 2.3.1.176, 2.3.1.16), encoded by ACAA1 or SCP2 or MYO5B. PMID 1121274, 11356164, 6378901.
- choloyl-CoA + H2O => cholate + CoA + H+ in the peroxisome. choloyl-CoA hydrolase (EC 3.1.2.27), encoded by ACOT8. PMID 11454857, 10944470, 10817395, 11673457.
- choloyl-CoA + taurine => CoA + taurocholate in the peroxisome. Choloyl-CoA:glycine N-choloyltransferase (EC 2.3.1.65), encoded by BAAT. PMID 10884298, 12239217, 12543708, 15026425, 3741411, 6884990.
- choloyl-CoA + glycine => CoA + glycocholate in the peroxisome. Bile Acid Coenzyme A: Amino Acid N-Acyltransferase (EC 2.3.1.65), encoded by BAAT.
- ATP [cytosol] + choloyl-CoA [cytosol] + H2O [cytosol] => ADP [cytosol] + choloyl-CoA [peroxisome] + H+ [cytosol] + Pi [cytosol]. MAR01659, encoded by IDH3G or PDZD4 or ABCD1 or SLC6A8 or PNCK or SRPK3 or BCAP31. PMID 18619829, 6469982.
- choloyl-CoA + H2O => cholate + CoA + H+ in the cytosol. choloyl-CoA hydrolase (EC 3.1.2.27), encoded by ACOT8. PMID 10884298.
- cholate + H2O + NADP+ => 3alpha,12alpha-dihydroxy-5beta-cholanate + H+ + NADPH + O2 in the cytosol. MAR01830 (EC 1.14.13.17), encoded by CYP7A1. PMID 12393855, 11344576.
- 3alpha,12alpha-dihydroxy-5beta-cholanate + ATP + CoA => AMP + deoxycholoyl-CoA + PPi in the cytosol. MAR01832 (EC 6.2.1.7), encoded by SLC27A5 or SLC27A2. PMID 6639941.
- CoA + H+ + taurodeoxycholate <=> deoxycholoyl-CoA + taurine in the cytosol. MAR01835 (EC 2.3.1.65), encoded by BAAT. PMID 11980911, 11980911, 10884298.
- deoxycholoyl-CoA + glycine => CoA + glycodeoxycholate in the cytosol. MAR10069, no gene assigned.
- 3alpha,12alpha-dihydroxy-5beta-cholanate + glycine + H+ <=> glycodeoxycholate + H2O in the cytosol. Glycodeoxycholate amidohydrolase (EC 3.5.1.24), no gene assigned.
- glycodeoxycholate + PAPS => H+ + PAP + Glycodeoxycholic acid 3-sulfate in the cytosol. Glycodeoxycholic acid sulfotransferase (EC 2.8.2.14), encoded by SULT2A1. PMID 16949895, 19131563, 25210150.
- PAPS + taurolithocholate <=> H+ + PAP + sulfotaurolithocholate in the cytosol. 3'-Phosphoadenylylsulfate:taurolithocholate sulfotransferase (EC 2.8.2.14), encoded by SULT2A1.
- choloyl-CoA + taurine => CoA + taurocholate in the cytosol. Choloyl-CoA:glycine N-choloyltransferase (EC 2.3.1.65), encoded by BAAT. PMID 10884298, 12239217, 12543708, 15026425, 3741411, 6884990.
- PAPS + taurocholate => H+ + PAP + Taurocholic acid 3-sulfate in the cytosol. Taurocholic acid sulfotransferase (EC 2.8.2.14), encoded by SULT2A1. PMID 16949895, 19131563, 25210150.
- chenodeoxycholoyl-CoA + taurine => CoA + taurochenodeoxycholate in the cytosol. 3alpha,7alpha-dihydroxy-5beta-cholanoyl-CoA:taurine N-choloyltransferase (EC 2.3.1.65), encoded by BAAT. PMID 12810727, 6884990.
- NADPH + O2 + taurochenodeoxycholate => H2O + NADP+ + Taurohyocholic acid; N-(3alpha,6alpha,7alpha-Trihydroxy-5beta-cholan-24-oyl)taurine in the cytosol. Taurochenodeoxycholic acid 6alpha-hydroxylase (EC 1.14.13.97), encoded by CYP3A4. PMID 10216279, 17263554.
- PAPS + taurochenodeoxycholate => H+ + PAP + Taurochenodeoxycholic acid 3-sulfate in the cytosol. Taurochenodeoxycholic acid sulfotransferase (EC 2.8.2.14), encoded by SULT2A1. PMID 16949895, 19131563, 25210150.
- ATP + lithocholate + taurine => AMP + H+ + PPi + taurolithocholate in the cytosol. MAR01841 (EC 6.2.1.-, 2.3.1.65), encoded by BAAT. PMID 11980911, 11980911.
- H+ + NADH + taurine => H2O + hypotaurine + NAD+ in the cytosol. hypotaurine:NAD+ oxidoreductase (EC 1.8.1.3), no gene assigned. PMID 13979247, 16680556, 7295801. Closed in the default model.
- 2 hypotaurine + O2 => 2 taurine in the cytosol. MAR08759, no gene assigned. Closed in the default model.
- taurine + Ursodeoxycholyl Coenzyme A => CoA + tauroursodeoxycholate in the cytosol. Formation of Tauroursodeoxycholate, encoded by BAAT. PMID 11344576, 6631218.
- ATP [cytosol] + H2O [cytosol] + tauroursodeoxycholate [cytosol] => ADP [cytosol] + H+ [cytosol] + Pi [cytosol] + tauroursodeoxycholate [extracellular]. Transport of Bile Acid, Tauroursodeoxycholate, Active Transport, encoded by ABCB11 or ABCC3 or ABCC11. PMID 19498215.
- PAPS + tauroursodeoxycholate => H+ + PAP + Tauroursodeoxycholic acid 3-sulfate in the cytosol. Tauroursodeoxycholic acid sulfotransferase (EC 2.8.2.14), encoded by SULT2A1. PMID 16949895, 19131563, 25210150.
- taurine + alpha-muricholoyl-CoA => CoA + H+ + tauro-alpha-muricholic acid in the cytosol. MAR10093, no gene assigned. PMID 12810727, 6884990.
- taurine + beta-muricholoyl-CoA => CoA + H+ + tauro-beta-muricholic acid in the cytosol. MAR10096, no gene assigned. PMID 12810727, 6884990.
- taurine + omega-muricholoyl-CoA => CoA + H+ + tauro-omega-muricholic acid in the cytosol. MAR10099, no gene assigned. PMID 12810727, 6884990.
- taurine + hyocholoyl-CoA => CoA + H+ + taurohyocholic acid in the cytosol. MAR10107, no gene assigned. PMID 12810727, 6884990.
- taurine + dehydrocholoyl-CoA => CoA + H+ + taurodehydrocholic acid in the cytosol. MAR10113, no gene assigned. PMID 12810727, 6884990.
- taurine + hyodeoxycholoyl-CoA => CoA + H+ + tauro-hyodeoxycholic acid in the cytosol. MAR10123, no gene assigned.
- taurine + ursodeoxycholoyl-CoA => CoA + tauroursodeoxycholate in the cytosol. MAR10130, no gene assigned.
- 3alpha,12alpha-dihydroxy-5beta-cholanate + H+ + NADPH + O2 => 2 H2O + NADP+ + 3-dehydro-Deoxycholate in the cytosol. 3-dehydro-deoxycholic acid formation (EC 1.14.13.97), encoded by CYP3A4. PMID 15708356, 17263554.
- 3alpha,12alpha-dihydroxy-5beta-cholanate + UDP-glucuronate => UDP + Deoxycholic acid-24glucuronide, CDA-24G in the cytosol. UDP-Glucuronosyltransferase (UGT) cytosolic (deoxycholic acid) (EC 2.4.1.17), encoded by UGT2B7 or UGT2A1. PMID 23756265, 21995321.
- 3alpha,12alpha-dihydroxy-5beta-cholanate + UDP-glucuronate => UDP + Deoxycholic acid-3glucuronide, CDA-3G in the cytosol. UDP-Glucuronosyltransferase (UGT) cytosolic (deoxycholic acid) (EC 2.4.1.17), encoded by UGT2B7 or UGT2A1. PMID 23756265, 21995321.
- 3alpha,12alpha-dihydroxy-5beta-cholanate + PAPS => H+ + PAP + Deoxycholic acid 3-sulfate in the cytosol. Deoxycholic acid sulfotransferase (EC 2.8.2.14), encoded by SULT2A1. PMID 16949895, 19131563, 25210150.
- cholate + H+ + NADPH + O2 => 2 H2O + NADP+ + 3-Dehydrocholic acid; 3oxo-7alpha,12alpha-Dihydroxy-5beta-cholan-24-oic acid in the cytosol. 3-dehydrocholic acid formation (EC 1.14.13.97), encoded by CYP3A4. PMID 15708356, 17263554.
- cholate + UDP-glucuronate => UDP + Cholic acid-24glucuronide, CA-24G in the cytosol. UDP-Glucuronosyltransferase (UGT) cytosolic (cholic acid) (EC 2.4.1.17), encoded by UGT2A1. PMID 10529008, 8244999, 21995321, 23756265.
- cholate + PAPS => H+ + PAP + Cholic acid 3-sulfate in the cytosol. Cholic acid sulfotransferase (EC 2.8.2.14), encoded by SULT2A1. PMID 16949895, 19131563, 25210150.
- choloyl-CoA + glycine => CoA + glycocholate in the cytosol. Choloyl-CoA:glycine N-choloyltransferase (EC 2.3.1.65), encoded by BAAT. PMID 10884298, 12239217, 12543708, 15026425, 3741411, 6884990.
- glycocholate + PAPS => H+ + PAP + Glycocholic acid 3-sulfate in the cytosol. Glycocholic acid sulfotransferase (EC 2.8.2.14), encoded by SULT2A1. PMID 16949895, 19131563, 25210150.
- 5beta-cholestane-3alpha,7alpha-diol + H+ + NADPH + O2 => 5beta-cholestane-3alpha,7alpha,26-triol + H2O + NADP+ in the mitochondria. MAR01682 (EC 1.14.13.15), encoded by CYP27A1. PMID 1708392, 2019602, 9660774.
- 5beta-cholestane-3alpha,7alpha,26-triol + NADP+ => 3alpha,7alpha-dihydroxy-5beta-cholestan-26-al + H+ + NADPH in the mitochondria. MAR01685 (EC 1.14.13.15), encoded by CYP27A1. PMID 1708392, 9660774.
- 3alpha,7alpha-dihydroxy-5beta-cholestan-26-al + NADPH + O2 => 3alpha,7alpha-dihydroxy-5beta-cholestanate + H2O + NADP+ in the mitochondria. MAR01693 (EC 1.14.13.15), encoded by CYP27A1. PMID 1708392, 9660774.
- 3alpha,7alpha-dihydroxy-5beta-cholestan-26-al + H2O + NADP+ <=> 3alpha,7alpha-dihydroxy-5beta-cholestanate + 2 H+ + NADPH in the mitochondria. MAR02891 (EC 1.14.13.67), encoded by CYP27A1. PMID 9660774.
- 5beta-cholestane-3alpha,7alpha,26-triol + NAD+ <=> 3alpha,7alpha-dihydroxy-5beta-cholestan-26-al + H+ + NADH in the mitochondria. MAR02885 (EC 1.5.3.11), encoded by CYP27A1. PMID 9660774.
- 5beta-cholestane-3alpha,7alpha,26-triol + H+ + NADPH + O2 => 3alpha,7alpha-dihydroxy-5beta-cholestan-26-al + 2 H2O + NADP+ in the mitochondria. 5-Beta-Cytochrome P450, Family 27, Subfamily A, Polypeptide 1 (EC 1.14.13.15), encoded by CYP27A1.
- 5beta-cholestane-3alpha,7alpha-diol + H+ + NADPH + O2 => 5beta-cholestane-3alpha,7alpha,27-triol + H2O + NADP+ in the mitochondria. MAR01687 (EC 1.14.15.15), encoded by CYP27A1. PMID 11454857.
- 5beta-cholestane-3alpha,7alpha,27-triol + NAD+ => 3alpha,7alpha-dihydroxy-5beta-cholestan-27-al + H+ + NADH in the mitochondria. MAR01689 (EC 1.14.15.15), encoded by CYP27A1. PMID 9660774.
- 3alpha,7alpha-dihydroxy-5beta-cholestan-27-al + H2O + NADP+ => 3alpha,7alpha-dihydroxy-5beta-cholestanate + 2 H+ + NADPH in the mitochondria. MAR01691 (EC 1.14.13.15), encoded by CYP27A1. PMID 9660774.
- 3alpha,7alpha-dihydroxy-5beta-cholestanate + ATP + CoA => 25(R)DHCA-CoA + AMP + PPi in the endoplasmic reticulum. 3alpha,7alpha-dihydroxy-5beta-cholestanate:CoA ligase (AMP-forming) (EC 6.2.1.28, 6.2.1.7), encoded by SLC27A5 or SLC27A2. PMID 10198260, 12543708, 3183523.
- 25(R)DHCA-CoA + 0.5 O2 => H2O + 3alpha,7alpha-dihydroxy-5beta-cholest-24-enoyl-CoA in the endoplasmic reticulum. Alpha-Methylacyl Coenzyme A Racemase (Reductase) (EC 5.1.99.4), encoded by AMACR.
- 3alpha,7alpha-dihydroxy-5beta-cholestanate + ATP + CoA => 25(R)DHCA-CoA + AMP + PPi in the peroxisome. 3alpha,7alpha-dihydroxy-5beta-cholestanate:CoA ligase (AMP-forming) (EC 6.2.1.28, 6.2.1.7), encoded by SLC27A5 or SLC27A2. PMID 10198260, 12543708, 3183523.
- 25(R)DHCA-CoA <=> 25(S)DHCA-CoA in the peroxisome. 3alpha,7alpha-dihydroxy-5beta-cholestanoyl-CoA 25-epimerase (EC 5.1.99.4), encoded by AMACR. PMID 7649182, 11060344, 10655068.
- 25(S)DHCA-CoA + FAD => 3alpha,7alpha-dihydroxy-5beta-cholest-24-enoyl-CoA + FADH2 in the peroxisome. MAR01704 (EC 1.17.99.3), encoded by ACOX2. PMID 8943006, 8387517.
- 3alpha,7alpha-dihydroxy-5beta-cholest-24-enoyl-CoA + H2O => (24R,25R)3alpha,7alpha,24-trihydroxy-5beta-cholestanoyl-CoA in the peroxisome. (24R,25R)-3alpha,7alpha,24-trihydroxy-5beta-cholestanoyl-CoA hydro-lyase [(24E)-3alpha,7alpha-Dihydroxy-5beta-cholest-24-enoyl-CoA-forming] (EC 4.2.1.107), encoded by EHHADH or HSD17B4. PMID 8902629, 19357427.
- (24R,25R)3alpha,7alpha,24-trihydroxy-5beta-cholestanoyl-CoA + NAD+ => 3alpha,7alpha-dihydroxy-24-oxo-5beta-cholestanoyl coa + H+ + NADH in the peroxisome. (24R,25R)-3alpha,7alpha,24-trihydroxy-5beta-cholestanoyl-CoA:NAD+ oxidoreductase (EC 4.2.1.107), encoded by ACAA1 and EHHADH and HSD17B4. PMID 8902629.
- 3alpha,7alpha-dihydroxy-24-oxo-5beta-cholestanoyl coa + CoA => chenodeoxycholoyl-CoA + propanoyl-CoA in the peroxisome. Propanoyl-CoA:acetyl-CoA C-acyltransferase (EC 2.3.1.176, 2.3.1.154), encoded by ACAA1 or SCP2 or MYO5B. PMID 1703300, 10706581.
- chenodeoxycholoyl-CoA + H2O => chenodiol + CoA + H+ in the peroxisome. chenodeoxycholoyl-CoA hydrolase (EC 3.1.2.2), encoded by ACOT7 or ACOT2 or BAAT or ACOT4 or ACOT1 or ACOT6. PMID 11673457, 11454857, 10944470, 10817395.
- chenodeoxycholoyl-CoA + taurine => CoA + taurochenodeoxycholate in the peroxisome. 3alpha,7alpha-dihydroxy-5beta-cholanoyl-CoA:taurine N-choloyltransferase (EC 2.3.1.65), encoded by BAAT. PMID 12810727, 6884990.
- chenodeoxycholoyl-CoA + glycine => CoA + glycochenodeoxycholate in the peroxisome. Bile Acid Coenzyme A: Amino Acid N-Acyltransferase (EC 2.3.1.65), encoded by BAAT.
- (24R,25R)3alpha,7alpha,24-trihydroxy-5beta-cholestanoyl-CoA + 2 H+ + 2 NADPH + O2 => 3alpha,7alpha-dihydroxy-5beta-cholest-24-enoyl-CoA + 3 H2O + 2 NADP+ in the peroxisome. Hydroxysteroid (17-Beta) Dehydrogenase 4, encoded by HSD17B4.
- 7 3alpha,7alpha-dihydroxy-5beta-cholest-24-enoyl-CoA + 3 CO2 + 8 CoA + 2 H2O => 8 propanoyl-CoA + 7 Chenodeoxyglycocholoyl Coenzyme A in the peroxisome. Peroxisomal Thiolase 2 (EC 2.7.7.4), encoded by SCP2. PMID 1703300.
- glycine + Chenodeoxyglycocholoyl Coenzyme A => CoA + glycochenodeoxycholate in the peroxisome. Bile Acid Coenzyme A: Amino Acid N-Acyltransferase (EC 2.3.1.65), encoded by BAAT.
- 25(R)DHCA-CoA + 0.5 O2 => 3alpha,7alpha-dihydroxy-5beta-cholest-24-enoyl-CoA + H2O in the peroxisome. Alpha-Methylacyl Coenzyme A Racemase (Reductase) (EC 5.1.99.4), encoded by AMACR.
- 25(R)DHCA-CoA + CoA + O2 => chenodeoxycholoyl-CoA + H2O + propanoyl-CoA in the peroxisome. Propionyl Coenzyme A C2-Trimethyltridecanoyltransferase (EC 2.3.1.154), encoded by SCP2. PMID 10706581.
- ATP + chenodiol + CoA => AMP + chenodeoxycholoyl-CoA + PPi in the endoplasmic reticulum. chenodeoxycholate:CoA ligase (AMP-forming) (EC 6.2.1.7), encoded by SLC27A5 or SLC27A2. PMID 10749848, 10884298, 15026425, 438652, 6173037.
- cholesterol + H+ + NADPH + O2 => 24-hydroxycholesterol + H2O + NADP+ in the cytosol. cholesterol,NADPH-hemoprotein reductase:oxygen oxidoreductase (24-hydroxylating) (EC 1.14.13.98), encoded by CYP46A1. PMID 14640697, 10377398.
- 24-hydroxycholesterol + H+ + NADPH + O2 => cholest-5-ene-3beta,7alpha,24(S)-triol + H2O + NADP+ in the cytosol. MAR01737 (EC 1.14.13.99), encoded by CYP39A1. PMID 10748047.
- cholest-5-ene-3beta,7alpha,24(S)-triol + NAD+ => 4-cholesten-7alpha,24(S)-diol-3-one + H+ + NADH in the cytosol. MAR01738 (EC 1.1.1.181), encoded by HSD3B7. PMID 12679481, 11067870.
- 4-cholesten-7alpha,24(S)-diol-3-one + H+ + NADPH + O2 => 4-cholesten-7alpha,12alpha,24(S)-triol-3-one + H2O + NADP+ in the cytosol. MAR01739 (EC 1.14.13.95), encoded by CYP8B1. PMID 10051404.
- 4-cholesten-7alpha,12alpha,24(S)-triol-3-one + H+ + NADPH => 5beta-cholestan-7alpha,12alpha,24(S)-triol-3-one + NADP+ in the cytosol. MAR01740 (EC 1.3.1.3), encoded by AKR1D1. PMID 7508385.
- 5beta-cholestan-7alpha,12alpha,24(S)-triol-3-one + H+ + NADPH => 5beta-cholestan-3alpha,7alpha,12alpha,24(S)-tetrol + NADP+ in the cytosol. MAR01742 (EC 1.1.1.50), encoded by AKR1C4. PMID 11158055.
- 4-cholesten-7alpha,24(S)-diol-3-one + H+ + NADPH => 5beta-cholestan-7alpha,24(S)-diol-3-one + NADP+ in the cytosol. MAR01741 (EC 1.3.1.3), encoded by AKR1D1. PMID 7508385.
- 5beta-cholestan-7alpha,24(S)-diol-3-one + H+ + NADPH => 5beta-cholestan-3alpha,7alpha,24(S)-triol + NADP+ in the cytosol. MAR01743 (EC 1.1.1.50), encoded by AKR1C4. PMID 11158055.
- 5beta-cholestan-3alpha,7alpha,12alpha,24(S)-tetrol + H+ + NADPH + O2 => 5beta-cholestan-3alpha,7alpha,12alpha,24(S),27-pentol + H2O + NADP+ in the mitochondria. MAR01746 (EC 1.14.13.15), encoded by CYP27A1. PMID 1708392, 2019602, 9660774.
- 5beta-cholestan-3alpha,7alpha,12alpha,24(S),27-pentol + H+ + NADPH + O2 => 3alpha,7alpha,12alpha,24(S)-tetrahydroxy-5beta-cholestan-27-al + 2 H2O + NADP+ in the mitochondria. MAR01748 (EC 1.14.13.15), encoded by CYP27A1. PMID 1708392, 9660774.
- 3alpha,7alpha,12alpha,24(S)-tetrahydroxy-5beta-cholestan-27-al + NADPH + O2 => H2O + NADP+ + tetraHCA in the mitochondria. MAR01750 (EC 1.14.13.15), encoded by CYP27A1. PMID 1708392, 9660774.
- 5beta-cholestan-3alpha,7alpha,24(S)-triol + H+ + NADPH + O2 => 5beta-cholestan-3alpha,7alpha,24(S),27-tetrol + H2O + NADP+ in the mitochondria. MAR01747 (EC 1.14.13.15), encoded by CYP27A1. PMID 1708392, 2019602, 9660774.
- 5beta-cholestan-3alpha,7alpha,24(S),27-tetrol + H+ + NADPH + O2 => 3alpha,7alpha,24(S)-trihydroxy-5beta-cholestan-27-al + 2 H2O + NADP+ in the mitochondria. MAR01749 (EC 1.14.13.15), encoded by CYP27A1. PMID 1708392, 9660774.
- 3alpha,7alpha,24(S)-trihydroxy-5beta-cholestan-27-al + NADPH + O2 => 3,7,24THCA + H2O + NADP+ in the mitochondria. MAR01751 (EC 1.14.13.15), encoded by CYP27A1. PMID 1708392, 9660774.
- ATP + CoA + tetraHCA => 25(R)TetraHCA-CoA + AMP + PPi in the cytosol. MAR01754 (EC 6.2.1.7), encoded by SLC27A5 or SLC27A2. PMID 10479480, 10749848, 11980911.